One subsystem of agita_genomic (mishakula-group/Dechloromonas_agitata_GSM), a genome-scale metabolic model of an organism or community that the file does not name: 6 reactions and 4 genes.

1. Phenylethylalcohol:NAD+ oxidoreductase, EC 1.1.1.1
   NAD-c0 + 2-phenylethanol-c0 ⇌ H+-c0 + NADH-c0 + alpha-Tolualdehyde-c0  (cytosol)
   Genes: NZ_KI912532_1_1578478_1579611

2. 4-Hydroxyphenylethanol:NAD+ oxidoreductase, EC 1.1.1.1
   NAD-c0 + Tyrosol ⇌ H+-c0 + NADH-c0 + 4-Hydroxyphenylacetaldehyde-c0  (cytosol)
   Genes: NZ_KI912532_1_1578478_1579611

3. p-Methylbenzaldehyde:NADP+ oxidoreductase, EC 1.2.1.28
   H2O-c0 + NADP-c0 + p-Tolualdehyde-c0 ⇌ 2 H+-c0 + NADPH-c0 + Toluate-c0  (cytosol)
   Genes: NZ_KI912532_1_1338042_1336603

4. rxn03934, EC 1.2.1.28
   H2O-c0 + NADP-c0 + o-Tolualdehyde ⇌ 2 H+-c0 + NADPH-c0 + o-Toluate  (cytosol)
   Genes: NZ_KI912532_1_1338042_1336603

5. rxn03935, EC 1.2.1.28
   H2O-c0 + NADP-c0 + m-Tolualdehyde-c0 ⇌ 2 H+-c0 + NADPH-c0 + m-toluate-c0  (cytosol)
   Genes: NZ_KI912532_1_1338042_1336603

6. (R)-2-Methylmalate hydro-lyase, EC 4.2.1.35
   D-Citramalate ⇌ H2O-c0 + Citraconate-c0  (cytosol)
   Genes: NZ_KI912532_1_105474_104836 and NZ_KI912532_1_107105_105714

Subsystem: 2,5-xylenol and 3,5-xylenol degradation